Path2Models BMID000000141578: genome-scale metabolic model of Anaeromyxobacter dehalogenans (strain 2CP-C)
Generated automatically from KEGG and MetaCyc with the SuBliMinaL Toolbox for the Path2Models project (PMID 24180668). The file also holds 1768 placeholder transport steps without genes, one for each metabolite, which are not listed.

The model has 1801 reactions, 3475 metabolites and 1514 genes. Metabolites by compartment: intracellular 1721, extracellular 1721, biomass 33.
The model assigns no subsystems; reactions are grouped by the KEGG pathway of their KEGG reaction, so a group may be only a fragment of its pathway. Arrows are two-way because the pipeline did not curate directions.

Subsystems (reactions, genes):
- Reactions with no subsystem: 713, 547
- Purine metabolism: 81, 108
- Pyrimidine metabolism: 68, 70
- Fatty acid biosynthesis: 45, 21
- Arginine and proline metabolism: 45, 64
- Pyruvate metabolism: 44, 88
- Glycolysis / Gluconeogenesis: 41, 64
- Amino sugar and nucleotide sugar metabolism: 41, 63
- Cysteine and methionine metabolism: 38, 55
- Glycine, serine and threonine metabolism: 36, 57
- Carbon fixation pathways in prokaryotes: 33, 94
- Valine, leucine and isoleucine degradation: 30, 42
- Phenylalanine, tyrosine and tryptophan biosynthesis: 30, 47
- Alanine, aspartate and glutamate metabolism: 29, 57
- Glyoxylate and dicarboxylate metabolism: 28, 60
- Fatty acid degradation: 28, 35
- Porphyrin and chlorophyll metabolism: 28, 34
- Citrate cycle (TCA cycle): 26, 56
- Aminoacyl-tRNA biosynthesis: 26, 63
- Butanoate metabolism: 24, 45
- Valine, leucine and isoleucine biosynthesis: 24, 28
- Methane metabolism: 22, 64
- Pentose phosphate pathway: 22, 32
- Tyrosine metabolism: 22, 16
- One carbon pool by folate: 22, 20
- Nitrogen metabolism: 22, 35
- Folate biosynthesis: 22, 20
- Carbon fixation in photosynthetic organisms: 20, 33
- Starch and sucrose metabolism: 20, 35
- Fatty acid elongation: 20, 17
- Pantothenate and CoA biosynthesis: 20, 36
- Histidine metabolism: 20, 25
- Propanoate metabolism: 19, 24
- Ubiquinone and other terpenoid-quinone biosynthesis: 19, 18
- Phenylalanine metabolism: 19, 28
- Nicotinate and nicotinamide metabolism: 19, 28
- Biotin metabolism: 18, 16
- Fructose and mannose metabolism: 17, 22
- Terpenoid backbone biosynthesis: 17, 20
- Lysine biosynthesis: 17, 34
- Glutathione metabolism: 16, 15
- Glycerophospholipid metabolism: 16, 35
- Tryptophan metabolism: 15, 17
- Vitamin B6 metabolism: 15, 11
- Peptidoglycan biosynthesis: 14, 23
- Riboflavin metabolism: 13, 18
- Galactose metabolism: 12, 13
- Biosynthesis of unsaturated fatty acids: 12, 14
- Lysine degradation: 12, 26
- Lipopolysaccharide biosynthesis: 12, 17
- Geraniol degradation: 11, 6
- Selenocompound metabolism: 11, 12
- Thiamine metabolism: 11, 16
- Sulfur metabolism: 10, 15
- alpha-Linolenic acid metabolism: 9, 11
- Styrene degradation: 8, 11
- Streptomycin biosynthesis: 8, 17
- Inositol phosphate metabolism: 7, 10
- Benzoate degradation: 7, 13
- beta-Alanine metabolism: 7, 8
- Glycerolipid metabolism: 7, 19
- Cyanoamino acid metabolism: 6, 11
- D-Glutamine and D-glutamate metabolism: 6, 24
- Steroid degradation: 6, 0
- Taurine and hypotaurine metabolism: 5, 19
- C5-Branched dibasic acid metabolism: 5, 10
- Aminobenzoate degradation: 4, 8
- Synthesis and degradation of ketone bodies: 4, 8
- Tropane, piperidine and pyridine alkaloid biosynthesis: 4, 6
- Polyketide sugar unit biosynthesis: 4, 8
- Lipoic acid metabolism: 4, 2
- Xylene degradation: 4, 3
- Pentose and glucuronate interconversions: 3, 11
- Glucosinolate biosynthesis: 3, 6
- Butirosin and neomycin biosynthesis: 3, 3
- Polycyclic aromatic hydrocarbon degradation: 3, 1
- Chloroalkane and chloroalkene degradation: 3, 5
- Atrazine degradation: 3, 1
- Retinol metabolism: 3, 2
- Penicillin and cephalosporin biosynthesis: 2, 3
- Novobiocin biosynthesis: 2, 6
- Isoquinoline alkaloid biosynthesis: 2, 4
- Caprolactam degradation: 2, 5
- Dioxin degradation: 2, 3
- D-Alanine metabolism: 2, 6
- Naphthalene degradation: 2, 1
- Limonene and pinene degradation: 2, 1
- Arachidonic acid metabolism: 2, 3
- N-Glycan biosynthesis: 2, 2
- Sphingolipid metabolism: 2, 1
- Toluene degradation: 2, 2
- Primary bile acid biosynthesis: 2, 1
- Ascorbate and aldarate metabolism: 1, 7
- Benzoxazinoid biosynthesis: 1, 4
- Biosynthesis of vancomycin group antibiotics: 1, 3
- Tetracycline biosynthesis: 1, 4
- Aflatoxin biosynthesis: 1, 4
- Chlorocyclohexane and chlorobenzene degradation: 1, 4
- Linoleic acid metabolism: 1, 1
- Zeatin biosynthesis: 1, 1
- Various types of N-glycan biosynthesis: 1, 1
- Phosphonate and phosphinate metabolism: 1, 1
- Biosynthesis of ansamycins: 1, 1
- Ethylbenzene degradation: 1, 2
- Nitrotoluene degradation: 1, 2
- Biosynthesis of type II polyketide products: 1, 1

Biomass reaction BIOMASS_REACTION: glycine + L-tyrosine zwitterion + L-aspartate(1-) + L-lysinium(1+) + L-threonine zwitterion + L-isoleucine zwitterion + L-leucine zwitterion + L-valine zwitterion + L-argininium(1+) + L-asparagine zwitterion + glutamate(1-) + L-glutamine zwitterion + L-proline + L-histidine zwitterion + L-alanine zwitterion + L-serine + L-cysteine zwitterion + L-methionine zwitterion + L-phenylalanine + L-tryptophan zwitterion + AMP + GMP(3-) + CMP + UMP(2-) + dAMP + dGMP(2-) + dCMP(2-) + dTMP + glycogen + ATP => ADP + phosphate + biomass